Tyrosine metabolism in an organism or community that the file does not name
Subsystem of 262 (emmaatlls/git_repository_emma), a genome-scale metabolic model of an organism or community that the file does not name. It holds 4 reactions and 6 genes.
The model file names no subsystems; reactions are grouped by the subsystem or pathway that their identifiers have in BiGG, VMH, KEGG or MetaCyc, so a group may be only a fragment of its pathway.

reaction | equation | compartment | EC | gene rule | PMID
34HPPOR: 4 Hydroxyphenylpyruvateoxygen oxidoreductase | 3-(4-Hydroxyphenyl)pyruvate + O2 → CO2 + Homogentisate | cytosol | 1.13.11.27 | HEJEAJ_00287 | -
HGNTOR: Homogentisateoxygen 1 2 oxidoreductase  decyclizing | Homogentisate + O2 → 4 Maleylacetoacetate + H+ | cytosol | 1.13.11.5 | HEJEAJ_00289 | -
MACACI: Maleylacetoacetate isomerase | 4 Maleylacetoacetate → 4 Fumarylacetoacetate | cytosol | 5.2.1.2 | HEJEAJ_00344 or HEJEAJ_00642 or HEJEAJ_01264 or HEJEAJ_01276 | -
FUMAC: Fumarylacetoacetase | 4 Fumarylacetoacetate + H2O → Acetoacetate + Fumarate + H+ | cytosol | 3.7.1.2 | - | -